One subsystem of SRR9222150.asm1 (Gibbons-Lab/2021_microbiome_course_data), a genome-scale metabolic model of an organism or community that the file does not name: 7 reactions and 4 genes.
The model file names no subsystems; reactions are grouped by the subsystem or pathway that their identifiers have in BiGG, VMH, KEGG or MetaCyc, so a group may be only a fragment of its pathway.

reaction | equation | compartment | EC | gene rule | PMID
Acetate CoA ligase AMP-forming | Acetate + ATP -> Acetyl adenylate + Diphosphate | cytosol | - | k141_146_204 | -
Acetyl adenylate CoA ligase AMP-forming | Acetyl adenylate + CoA <-> Acetyl-CoA + AMP | cytosol | - | k141_146_204 | -
Alpha-D-Glucose 1-epimerase | D-Glucose <-> Beta-D-Glucose | cytosol | - | - | -
ATP D-glucose 6-phosphotransferase | ATP + Beta-D-Glucose -> ADP + Beta D glucose 6 phosphate + H+ | cytosol | - | k141_137_41 | -
Aldose 1-epimerase | Alpha D-glucose <-> D-Glucose | cytosol | 5.1.3.3 | k141_132_73 | -
Hexokinase (D-glucose:ATP) | ATP + D-Glucose -> ADP + D-Glucose 6-phosphate + H+ | cytosol | - | k141_137_41 | -
Ribokinase reversible | ATP + D-Ribose -> ADP + Alpha-D-Ribose 5-phosphate + H+ | cytosol | - | k141_132_65 | -

Subsystem: Carbohydrate Metabolism